Phycisphaera-mikurensis (paromita98/RECONSTRUCTION-OF-GENOME-SCALE-METABOLIC-MODEL): L-tryptophan biosynthesis
Organism: Phycisphaera mikurensis
7 reactions and 4 genes.

- NH3 + Chorismate => Pyruvate + H+ + H2O + Anthranilate in the cytosol. chorismate pyruvate-lyase (amino-accepting; anthranilate-forming) (EC 4.1.3.27), encoded by NC_017080_1_312429_310933.
- PRPP + Anthranilate => H+ + PPi + N-5-phosphoribosyl-anthranilate in the cytosol. N-(5-Phospho-D-ribosyl)anthranilate:pyrophosphate phosphoribosyl-transferase (EC 2.4.2.18), encoded by NC_017080_1_1256003_1254966.
- N-5-phosphoribosyl-anthranilate <=> 1-(2-carboxyphenylamino)-1-deoxyribulose 5-phosphate in the cytosol. N-(5-Phospho-beta-D-ribosyl)anthranilate ketol-isomerase (EC 5.3.1.24), no gene assigned.
- H+ + 1-(2-carboxyphenylamino)-1-deoxyribulose 5-phosphate => CO2 + H2O + Indoleglycerol phosphate in the cytosol. 1-(2-Carboxyphenylamino)-1-deoxy-D-ribulose-5-phosphate carboxy-lyase(cyclizing) (EC 4.1.1.48), no gene assigned.
- Indoleglycerol phosphate <=> indol + Glyceraldehyde3-phosphate in the cytosol. (1S,2R)-1-C-(indol-3-yl)glycerol 3-phosphate D-glyceraldehyde-3-phosphate-lyase (EC 4.2.1.20), encoded by NC_017080_1_2933139_2934317.
- L-Serine + indol => H2O + L-Tryptophan in the cytosol. L-serine hydro-lyase (adding indole; L-tryptophan-forming) (EC 4.2.1.20), encoded by NC_017080_1_2933103_2934314.
- L-Glutamine + Chorismate => Pyruvate + H+ + L-Glutamate + Anthranilate in the cytosol. Chorismate pyruvate-lyase (amino-accepting) (EC 4.1.3.27), encoded by NC_017080_1_312429_310933.